A KEGG organism pathway
Organism: Shewanella sp. MR-4 (Prokaryotes > Bacteria > other Gammaproteobacteria > Shewanella)
Genes are placed on KEGG's reference pathway by orthology. The organism may not use every step.

[Reaction sequence 1]
Step 1: Pyruvate => (S)-2-Acetolactate. (S)-2-Acetolactate + CO2 <=> 2 Pyruvate (R00226, EC 2.2.1.6). Catalysed by acetolactate synthase I/II/III large subunit: Shewmr4_1750, Shewmr4_0362; acetolactate synthase I/III small subunit: Shewmr4_1749; acetolactate synthase II small subunit: Shewmr4_0363.
Step 2: (S)-2-Acetolactate <=> 3-Hydroxy-3-methyl-2-oxobutanoic acid (R05071, EC 1.1.1.86). Catalysed by ketol-acid reductoisomerase: Shewmr4_0361.
Step 3: 3-Hydroxy-3-methyl-2-oxobutanoic acid <=> (R)-2,3-Dihydroxy-3-methylbutanoate. (R)-2,3-Dihydroxy-3-methylbutanoate + NADP+ <=> 3-Hydroxy-3-methyl-2-oxobutanoic acid + NADPH + H+ (R04440, EC 1.1.1.86). Catalysed by ketol-acid reductoisomerase: Shewmr4_0361.
  Alternative to steps 2-3: (S)-2-Acetolactate => (R)-2,3-Dihydroxy-3-methylbutanoate. (R)-2,3-Dihydroxy-3-methylbutanoate + NADP+ <=> (S)-2-Acetolactate + NADPH + H+ (R04439, EC 1.1.1.86). Catalysed by ketol-acid reductoisomerase: Shewmr4_0361.
Step 4: (R)-2,3-Dihydroxy-3-methylbutanoate => 3-Methyl-2-oxobutanoic acid. (R)-2,3-Dihydroxy-3-methylbutanoate <=> 3-Methyl-2-oxobutanoic acid + H2O (R04441, EC 4.2.1.9). Catalysed by dihydroxy-acid dehydratase: Shewmr4_0364.
Step 5: 3-Methyl-2-oxobutanoic acid => L-Valine. L-Valine + 2-Oxoglutarate <=> 3-Methyl-2-oxobutanoic acid + L-Glutamate (R01214, EC 2.6.1.42). Catalysed by branched-chain amino acid aminotransferase: Shewmr4_3634.
Step 6: New starting compound: 2-Oxobutanoate => (S)-2-Aceto-2-hydroxybutanoate. Pyruvate + 2-Oxobutanoate <=> (S)-2-Aceto-2-hydroxybutanoate + CO2 (R08648, EC 2.2.1.6). Catalysed by acetolactate synthase I/II/III large subunit: Shewmr4_1750, Shewmr4_0362; acetolactate synthase I/III small subunit: Shewmr4_1749; acetolactate synthase II small subunit: Shewmr4_0363.
Step 7: (S)-2-Aceto-2-hydroxybutanoate <=> (R)-3-Hydroxy-3-methyl-2-oxopentanoate (R05069, EC 1.1.1.86). Catalysed by ketol-acid reductoisomerase: Shewmr4_0361.
Step 8: (R)-3-Hydroxy-3-methyl-2-oxopentanoate <=> (R)-2,3-Dihydroxy-3-methylpentanoate. (R)-2,3-Dihydroxy-3-methylpentanoate + NADP+ <=> (R)-3-Hydroxy-3-methyl-2-oxopentanoate + NADPH + H+ (R05068, EC 1.1.1.86). Catalysed by ketol-acid reductoisomerase: Shewmr4_0361.
Step 9: (R)-2,3-Dihydroxy-3-methylpentanoate => (S)-3-Methyl-2-oxopentanoic acid. (R)-2,3-Dihydroxy-3-methylpentanoate <=> (S)-3-Methyl-2-oxopentanoic acid + H2O (R05070, EC 4.2.1.9). Catalysed by dihydroxy-acid dehydratase: Shewmr4_0364.
Step 10: (S)-3-Methyl-2-oxopentanoic acid => L-Isoleucine. L-Isoleucine + 2-Oxoglutarate <=> (S)-3-Methyl-2-oxopentanoic acid + L-Glutamate (R02199, EC 2.6.1.42). Catalysed by branched-chain amino acid aminotransferase: Shewmr4_3634.

[Reaction sequence 2]
Step 1: 3-Methyl-2-oxobutanoic acid + Acetyl-CoA => alpha-Isopropylmalate. alpha-Isopropylmalate + CoA <=> Acetyl-CoA + 3-Methyl-2-oxobutanoic acid + H2O (R01213, EC 2.3.3.13). Catalysed by 2-isopropylmalate synthase: Shewmr4_3588.
Step 2: alpha-Isopropylmalate <=> (2R,3S)-3-Isopropylmalate. alpha-Isopropylmalate <=> 2-Isopropylmaleate + H2O (R03968, EC 4.2.1.33). Catalysed by 3-isopropylmalate/(R)-2-methylmalate dehydratase large subunit: Shewmr4_3586; 3-isopropylmalate/(R)-2-methylmalate dehydratase small subunit: Shewmr4_3585. Then: (2R,3S)-3-Isopropylmalate <=> 2-Isopropylmaleate + H2O (R04001, EC 4.2.1.33). Catalysed by 3-isopropylmalate/(R)-2-methylmalate dehydratase large subunit: Shewmr4_3586; 3-isopropylmalate/(R)-2-methylmalate dehydratase small subunit: Shewmr4_3585.
Step 3: (2R,3S)-3-Isopropylmalate => 4-Methyl-2-oxopentanoate. (2R,3S)-3-Isopropylmalate + NAD+ <=> (2S)-2-Isopropyl-3-oxosuccinate + NADH + H+ (R04426, EC 1.1.1.85). Catalysed by 3-isopropylmalate dehydrogenase: Shewmr4_3587. Then: 4-Methyl-2-oxopentanoate + CO2 <=> (2S)-2-Isopropyl-3-oxosuccinate (R01652). Non-enzymatic.

[Reaction sequence 3 (genes listed for only part of it)]
Step 1: Pyruvate => (R)-2-Methylmalate. Reaction R07399. No gene is listed for this step.
Step 2: (R)-2-Methylmalate => 2-Methylmaleate. (R)-2-Methylmalate <=> 2-Methylmaleate + H2O (R03896, EC 4.2.1.35). Catalysed by 3-isopropylmalate/(R)-2-methylmalate dehydratase large subunit: Shewmr4_3586; 3-isopropylmalate/(R)-2-methylmalate dehydratase small subunit: Shewmr4_3585.
Step 3: 2-Methylmaleate => D-erythro-3-Methylmalate. 2-Methylmaleate + H2O <=> D-erythro-3-Methylmalate (R03898, EC 4.2.1.35). Catalysed by 3-isopropylmalate/(R)-2-methylmalate dehydratase large subunit: Shewmr4_3586; 3-isopropylmalate/(R)-2-methylmalate dehydratase small subunit: Shewmr4_3585.
Step 4: D-erythro-3-Methylmalate => 2-Oxobutanoate. 2-Oxobutanoate + CO2 + NADH + H+ <=> D-erythro-3-Methylmalate + NAD+ (R00994, EC 1.1.1.85). Catalysed by 3-isopropylmalate dehydrogenase: Shewmr4_3587.

[Further reactions]
  L-Threonine => 2-Oxobutanoate. L-Threonine <=> 2-Oxobutanoate + Ammonia (R00996, EC 4.3.1.19). Catalysed by threonine dehydratase: Shewmr4_0365.
  3-Methyl-2-oxobutanoic acid <=> L-Valine. L-Valine + Pyruvate <=> 3-Methyl-2-oxobutanoic acid + L-Alanine (R01215, EC 2.6.1.66). Catalysed by alanine-synthesizing transaminase: Shewmr4_2040.
  3-Methyl-2-oxobutanoic acid => L-Valine. L-Valine + H2O + NAD+ <=> 3-Methyl-2-oxobutanoic acid + Ammonia + NADH + H+ (R01434, EC 1.4.1.9). Catalysed by leucine dehydrogenase: Shewmr4_1598.
  (S)-3-Methyl-2-oxopentanoic acid => L-Isoleucine. L-Isoleucine + NAD+ + H2O <=> (S)-3-Methyl-2-oxopentanoic acid + Ammonia + NADH + H+ (R02196, EC 1.4.1.9). Catalysed by leucine dehydrogenase: Shewmr4_1598.
  L-Leucine <=> 4-Methyl-2-oxopentanoate. L-Leucine + H2O + NAD+ <=> 4-Methyl-2-oxopentanoate + Ammonia + NADH + H+ (R01088, EC 1.4.1.9). Catalysed by leucine dehydrogenase: Shewmr4_1598.
  L-Leucine <=> 4-Methyl-2-oxopentanoate. L-Leucine + 2-Oxoglutarate <=> 4-Methyl-2-oxopentanoate + L-Glutamate (R01090, EC 2.6.1.42). Catalysed by branched-chain amino acid aminotransferase: Shewmr4_3634.

Name of this pathway: Valine, leucine and isoleucine biosynthesis - Shewanella sp. MR-4
KEGG pathway she00290
Class: Metabolism > Amino acid metabolism

[Modules complete in this genome]
  Valine/isoleucine biosynthesis, pyruvate => valine / 2-oxobutanoate => isoleucine (M00019)
  Isoleucine biosynthesis, threonine => 2-oxobutanoate => isoleucine (M00570)
  Leucine biosynthesis, 2-oxoisovalerate => 2-oxoisocaproate (M00432)
